# O-Antigen nucleotide sugar biosynthesis - Streptococcus suis P1/7 (serotype 2)
KEGG pathway ssi00541
Organism: Streptococcus suis P1/7 (serotype 2) (Prokaryotes > Bacteria > Bacilli > Streptococcus)
Projected from a reference pathway through KEGG orthologs, so not all of it need apply to this organism.
Class: Metabolism > Glycan biosynthesis and metabolism

dTDP-L-Rha biosynthesis, Glc-1P => dTDP-L-Rha (module M00793, complete in this genome)
(1) D-Glucose 1-phosphate => dTDP-glucose. dTTP + D-Glucose 1-phosphate <=> Diphosphate + dTDP-glucose (R02328, EC 2.7.7.24). Catalysed by glucose-1-phosphate thymidylyltransferase: rmlA (SSU1133).
(2) dTDP-glucose => dTDP-4-oxo-6-deoxy-D-glucose. dTDP-glucose <=> dTDP-4-oxo-6-deoxy-D-glucose + H2O (R06513, EC 4.2.1.46). Catalysed by dTDP-glucose 4,6-dehydratase: rmlB (SSU1130).
(3) dTDP-4-oxo-6-deoxy-D-glucose <=> dTDP-4-dehydro-beta-L-rhamnose (R06514, EC 5.1.3.13). Catalysed by dTDP-4-dehydrorhamnose 3,5-epimerase: rmlC (SSU1132).
(4) dTDP-4-dehydro-beta-L-rhamnose => dTDP-L-rhamnose. dTDP-L-rhamnose + NADP+ <=> dTDP-4-dehydro-beta-L-rhamnose + NADPH + H+ (R02777, EC 1.1.1.133). Catalysed by dTDP-4-dehydrorhamnose reductase: rmlD (SSU1129).

CMP-Neu5Ac biosynthesis, bacteria, UDP-GlcNAc => CMP-Neu5Ac (module M00922, complete in this genome)
(1) UDP-N-acetyl-alpha-D-glucosamine => N-Acetyl-D-mannosamine. UDP-N-acetyl-alpha-D-glucosamine + H2O <=> N-Acetyl-D-mannosamine + UDP (R00414, EC 3.2.1.183). Catalysed by UDP-N-acetylglucosamine 2-epimerase (hydrolysing): neuC (SSU0536).
(2) N-Acetyl-D-mannosamine => N-Acetylneuraminate. N-Acetylneuraminate + Orthophosphate <=> N-Acetyl-D-mannosamine + Phosphoenolpyruvate + H2O (R01804, EC 2.5.1.56). Catalysed by N-acetylneuraminate synthase: neuB (SSU0535).
(3) N-Acetylneuraminate <=> CMP-N-acetylneuraminate. CTP + N-Acetylneuraminate <=> Diphosphate + CMP-N-acetylneuraminate (R01117, EC 2.7.7.43). Catalysed by N-acylneuraminate cytidylyltransferase: neuA (SSU0538).

Further reactions
* N-Acetyl-D-mannosamine 6-phosphate <=> N-Acetylneuraminate 9-phosphate. N-Acetylneuraminate 9-phosphate + Orthophosphate <=> N-Acetyl-D-mannosamine 6-phosphate + Phosphoenolpyruvate + H2O (R04435, EC 2.5.1.56). Catalysed by N-acetylneuraminate synthase: neuB.
* N-Glycoloyl-neuraminate <=> CMP-N-glycoloylneuraminate. CTP + N-Glycoloyl-neuraminate <=> Diphosphate + CMP-N-glycoloylneuraminate (R04215, EC 2.7.7.43). Catalysed by N-acylneuraminate cytidylyltransferase: neuA.
* D-Glucose 1-phosphate <=> UDP-glucose. UTP + D-Glucose 1-phosphate <=> Diphosphate + UDP-glucose (R00289, EC 2.7.7.9). Catalysed by UTP--glucose-1-phosphate uridylyltransferase: hasC (SSU1828).
* N-Acetyl-alpha-D-glucosamine 1-phosphate => UDP-N-acetyl-alpha-D-glucosamine. UTP + N-Acetyl-alpha-D-glucosamine 1-phosphate <=> Diphosphate + UDP-N-acetyl-alpha-D-glucosamine (R00416, EC 2.7.7.23). Catalysed by bifunctional UDP-N-acetylglucosamine pyrophosphorylase / glucosamine-1-phosphate N-acetyltransferase: gcaD (SSU1397).

Other genes on the map
* galE (SSU1258): UDP-glucose 4-epimerase [K01784; EC 5.1.3.2]
* glf (SSU0563): UDP-galactopyranose mutase [K01854; EC 5.4.99.9]
* pmi (SSU1420): mannose-6-phosphate isomerase [K01809; EC 5.3.1.8]

Modules complete in this genome
* dTDP-L-Rha biosynthesis, Glc-1P => dTDP-L-Rha (M00793)
* CMP-Neu5Ac biosynthesis, bacteria, UDP-GlcNAc => CMP-Neu5Ac (M00922)
